SRR9220303.asm1 (Gibbons-Lab/2021_microbiome_course_data): Glycine and Serine Metabolism
Organism: an organism or community that the file does not name
10 reactions and 15 genes.
The model file names no subsystems; reactions are grouped by the subsystem or pathway that their identifiers have in BiGG, VMH, KEGG or MetaCyc, so a group may be only a fragment of its pathway.

1. (S)-alpha-hydroxyglutarate dehydrogenase, EC 1.1.1.272, 1.1.1.399
   (S)-2-Hydroxyglutarate + NAD+ <=> 2-Oxoglutarate + H+ + NADH  (cytosol)
   Genes: k141_14_71 or k141_1_83

2. Glycerate kinase, EC 2.7.1.165, 2.7.1.31
   ATP + (R)-Glycerate => D-Glycerate 2-phosphate + ADP + H+  (cytosol)
   Genes: k141_61_126

3. Homoserine dehydrogenase  NADH   irreversible, EC 1.1.1.3
   L-Aspartate 4-semialdehyde + H+ + NADH => L-Homoserine + NAD+  (cytosol)
   Genes: k141_52_33

4. Phosphoglycerate dehydrogenase, EC 1.1.1.95
   3-Phospho-D-glycerate + NAD+ => 3-Phosphohydroxypyruvate + H+ + NADH  (cytosol)
   Genes: k141_1_83 or k141_22_47 or k141_43_2 or (k141_1_83 and k141_22_47)

5. Phosphoserine transaminase, EC 2.6.1.52
   3-Phosphohydroxypyruvate + L-Glutamate => 2-Oxoglutarate + O-Phospho-L-serine  (cytosol)
   Genes: k141_22_134

6. Phosphoserine phosphatase (L-serine), EC 3.1.3.3
   H2O + O-Phospho-L-serine => Phosphate + L-Serine  (cytosol)
   Genes: k141_14_60 or k141_54_41 or (k141_14_60 and k141_60_15)

7. Glycine hydroxymethyltransferase, reversible, EC 2.1.2.1
   L-Serine + 5,6,7,8-Tetrahydrofolate <=> Glycine + H2O + 5,10-Methylenetetrahydrofolate  (cytosol)
   Genes: k141_75_37

8. L-serine deaminase, EC 4.3.1.15, 4.3.1.17, 4.3.1.19
   L-Serine => Ammonium + Pyruvate  (cytosol)
   Genes: k141_23_2 or k141_75_22

9. D-serine deaminase, EC 4.3.1.18
   D-Serine => Ammonium + Pyruvate  (cytosol)
   Genes: k141_75_22

10. L-threonine dehydrogenase, EC 1.1.1.103
   NAD+ + L-Threonine => L-2-Amino-3-oxobutanoate + H+ + NADH  (cytosol)
   Genes: k141_22_149 or k141_71_2